626369.3 (emmamglass/ProbioticsAndWomensHealth): Phenylalanine metabolism
Organism: Granulicatella elegans ATCC 700633
6 reactions and 12 genes.
The model file names no subsystems; reactions are grouped by the subsystem or pathway that their identifiers have in BiGG, VMH, KEGG or MetaCyc, so a group may be only a fragment of its pathway.
The model names genes by KEGG entries, such as serm:CLM71_11395. These are probably homologs, not this organism's own genes.

- Hippurate + H2O <-> Glycine + Benzoate in the cytosol. N-Benzoylglycine amidohydrolase (EC 3.5.1.32), encoded by serm:CLM71_11395 or aav:Aave_3677.
- 2-Phenylacetamide + H2O + H+ <-> NH3 + PACT in the cytosol. 2-phenylacetamide amidohydrolase (EC 3.5.1.4), encoded by vei:Veis_0353 or san:gbs1660 or stj:SALIVA_1117 or lagg:B0E33_10030 or fbt:D770_25305.
- PACT + ATP + CoA -> Phenylacetyl-CoA + PPi + AMP + 2 H+ in the cytosol. Phenylacetate-Coa Ligase (EC 6.2.1.30), encoded by dba:Dbac_1405 or dwd:DSCW_47150.
- NAD + CoA + Acetaldehyde <-> NADH + Acetyl-CoA + H+ in the cytosol. Acetaldehyde Dehydrogenase (Acetylating) (EC 1.2.1.10), encoded by scp:HMPREF0833_11529.
- Caffeoyl-CoA + S-Adenosyl-L-methionine <-> Feruloyl-CoA + S-Adenosyl-homocysteine + H+ in the cytosol. Caffeoyl-CoA O-methyltransferase (EC 2.1.1.104), encoded by hax:BALOs_0576.
- L-Glutamate + Phenylpyruvate <-> 2-Oxoglutarate + L-Phenylalanine in the cytosol. Phenylalanine Transaminase (EC 2.6.1.1, 2.6.1.5, 2.6.1.57), encoded by mdv:C5Q96_00430.

Genes: dba:Dbac_1405, dwd:DSCW_47150, serm:CLM71_11395, aav:Aave_3677, vei:Veis_0353, san:gbs1660, stj:SALIVA_1117, lagg:B0E33_10030, fbt:D770_25305, scp:HMPREF0833_11529, hax:BALOs_0576, mdv:C5Q96_00430